One subsystem of SRR9274862.asm1 (Gibbons-Lab/2021_microbiome_course_data), a genome-scale metabolic model of an organism or community that the file does not name: 3 reactions and 2 genes.
The model file names no subsystems; reactions are grouped by the subsystem or pathway that their identifiers have in BiGG, VMH, KEGG or MetaCyc, so a group may be only a fragment of its pathway.

1. L-aspartate oxidase, EC 1.4.1.21
   L-Aspartate + NAD+ => 2 H+ + Iminoaspartate + NADH  (cytosol)
   Genes: k141_43_52

2. L-aspartate oxidase, EC 1.4.1.21
   L-Aspartate + NADP+ => 2 H+ + Iminoaspartate + NADPH  (cytosol)
   Genes: k141_43_52

3. NAPRTase (rev), EC 2.4.2.11
   H+ + Nicotinate + 5-Phospho-alpha-D-ribose 1-diphosphate <=> Nicotinate D-ribonucleotide + Diphosphate  (cytosol)
   Genes: k141_60_4

Subsystem: Nicotinate and nicotinamide metabolism